A KEGG organism pathway
Organism: Aquimarina sp. ERC-38 (Prokaryotes > Bacteria > Bacteroidota > Aquimarina)
Genes are placed on KEGG's reference pathway by orthology. The organism may not use every step.

## Reaction sequence 1 (genes listed for only part of it)
Step 1: L-Glutamate => N-Acetyl-L-glutamate. Reaction R00259. No gene is listed for this step.
Step 2: N-Acetyl-L-glutamate => N-Acetyl-L-glutamate 5-phosphate. ATP + N-Acetyl-L-glutamate <=> ADP + N-Acetyl-L-glutamate 5-phosphate (R02649, EC 2.7.2.8). Catalysed by acetylglutamate kinase: argB (NBT05_13260).
Step 3: N-Acetyl-L-glutamate 5-phosphate => N-Acetyl-L-glutamate 5-semialdehyde. N-Acetyl-L-glutamate 5-semialdehyde + Orthophosphate + NADP+ <=> N-Acetyl-L-glutamate 5-phosphate + NADPH + H+ (R03443, EC 1.2.1.38). Catalysed by N-acetyl-gamma-glutamyl-phosphate reductase: argC (NBT05_13225).
Step 4: N-Acetyl-L-glutamate 5-semialdehyde => N-Acetylornithine. N-Acetylornithine + 2-Oxoglutarate <=> N-Acetyl-L-glutamate 5-semialdehyde + L-Glutamate (R02283, EC 2.6.1.11). Catalysed by acetylornithine/N-succinyldiaminopimelate aminotransferase: NBT05_13235, NBT05_16090.
Step 5: N-Acetylornithine + Carbamoyl phosphate => N-Acetyl-L-citrulline. Reaction R07245. No gene is listed for this step.
Step 6: N-Acetyl-L-citrulline => L-Citrulline. N-Acetyl-L-citrulline + H2O <=> Acetate + L-Citrulline (R09107, EC 3.5.1.16). Catalysed by acetylornithine deacetylase: NBT05_13265.
Step 7: L-Citrulline + L-Aspartate => N-(L-Arginino)succinate. ATP + L-Citrulline + L-Aspartate <=> AMP + Diphosphate + N-(L-Arginino)succinate (R01954, EC 6.3.4.5). Catalysed by argininosuccinate synthase: NBT05_13220.
Step 8: N-(L-Arginino)succinate => L-Arginine + Fumarate. N-(L-Arginino)succinate <=> Fumarate + L-Arginine (R01086, EC 4.3.2.1). Catalysed by argininosuccinate lyase: argH (NBT05_13280).

## Reaction sequence 2 (genes listed for only part of it)
Step 1: Ammonia => L-Glutamine. ATP + L-Glutamate + Ammonia <=> ADP + Orthophosphate + L-Glutamine (R00253, EC 6.3.1.2). Catalysed by glutamine synthetase: NBT05_16865, NBT05_16870.
Step 2: L-Glutamine => Carbamoyl phosphate. 2 ATP + L-Glutamine + HCO3- + H2O <=> 2 ADP + Orthophosphate + L-Glutamate + Carbamoyl phosphate (R00575, EC 6.3.5.5). Catalysed by carbamoyl-phosphate synthase large subunit: NBT05_07790, carB (NBT05_17575); carbamoyl-phosphate synthase small subunit: carA (NBT05_09580).
Step 3: Carbamoyl phosphate => L-Citrulline. Reaction R01398. No gene is listed for this step.
Step 4: L-Citrulline => N-(L-Arginino)succinate. Reaction R01954 (NBT05_13220), as in step 7 of reaction sequence 1.
Step 5: N-(L-Arginino)succinate => L-Arginine. Reaction R01086 (argH), as in step 8 of reaction sequence 1.
Step 6: L-Arginine => CO2 + Ammonia. Reaction R13308. No gene is listed for this step.

## Further reactions
  N-Acetylornithine => L-Ornithine. N-Acetylornithine + H2O <=> Acetate + L-Ornithine (R00669, EC 3.5.1.16). Catalysed by acetylornithine deacetylase: NBT05_13265.
  L-Glutamate <=> Ammonia. L-Glutamate + NADP+ + H2O <=> 2-Oxoglutarate + Ammonia + NADPH + H+ (R00248, EC 1.4.1.4). Catalysed by glutamate dehydrogenase (NADP+): gdhA (NBT05_06140).
  L-Glutamine => Ammonia. L-Glutamine + H2O <=> L-Glutamate + Ammonia (R00256, EC 3.5.1.2, 6.3.5.5). Catalysed by glutaminase: NBT05_17910; carbamoyl-phosphate synthase large subunit: NBT05_07790, carB; carbamoyl-phosphate synthase small subunit: carA.
  2-Oxoglutarate => L-Glutamate. L-Aspartate + 2-Oxoglutarate <=> Oxaloacetate + L-Glutamate (R00355, EC 2.6.1.1). Catalysed by aspartate aminotransferase: NBT05_08760, NBT05_16690.

The pathway described above: Arginine biosynthesis - Aquimarina sp. ERC-38
KEGG pathway aqe00220
Class: Metabolism > Amino acid metabolism
